beta-Alanine metabolism in Ehrlichia chaffeensis str. Saint Vincent
Subsystem of 1249655.3 (emmamglass/PATHGENN), a genome-scale metabolic model of Ehrlichia chaffeensis str. Saint Vincent. It holds 3 reactions and 3 genes.
The model file names no subsystems; reactions are grouped by the subsystem or pathway that their identifiers have in BiGG, VMH, KEGG or MetaCyc, so a group may be only a fragment of its pathway.
Gene identifiers with a prefix, such as hey:MWE_1561, appear to be sequence matches in KEGG and can belong to other species.

1. L-Aspartate 1-Carboxy-Lyase (Beta-Alanine-Forming), EC 4.1.1.11, 4.1.1.15
   L-Aspartate + H+ → beta-Alanine + CO2  (cytosol)
   Genes: hey:MWE_1561

2. Malonyl-CoA Decarboxylase, EC 4.1.1.9
   H+ + Malonyl-CoA → CO2 + Acetyl-CoA  (cytosol)
   Genes: ech:ECH_0814

3. 3-Hydroxypropionyl-CoA hydro-lyase, EC 4.2.1.116, 4.2.1.17
   3-Hydroxypropanoyl-CoA ⇌ Acrylyl-CoA + H2O  (cytosol)
   Genes: dex:HWD60_13890